Terpenoid backbone biosynthesis in Enterococcus faecalis TX0017
Subsystem of AGORA2 Enterococcus faecalis TX0017, a genome-scale metabolic model of Enterococcus faecalis TX0017, version 2.01. It holds 11 reactions and 14 genes.

reaction | equation | compartment | EC | gene rule | PMID
geranylgeranyltranstransferase | 2-trans,6-trans,10-trans-geranylgeranyl diphosphate(3-) + Isopentenyl diphosphate => all-trans-Pentaprenyl diphosphate + Diphosphate | cytosol | 2.5.1.81 | (HMPREF9500_RS09045 or HMPREF9500_RS18555) or HMPREF9500_RS09050 | -
trans-pentaprenyltranstransferase | Isopentenyl diphosphate + all-trans-Pentaprenyl diphosphate => all-trans-Hexaprenyl diphosphate + Diphosphate | cytosol | 2.5.1.90 | (HMPREF9500_RS18555 or HMPREF9500_RS09045) or HMPREF9500_RS09050 | -
trans-hexaprenyltranstransferase | all-trans-Hexaprenyl diphosphate + Isopentenyl diphosphate => all-trans-Heptaprenyl diphosphate + Diphosphate | cytosol | 2.5.1.30 | HMPREF9500_RS09050 and (HMPREF9500_RS09045 or HMPREF9500_RS18555) | -
all-trans-Heptaprenyltransferase | all-trans-Heptaprenyl diphosphate + Isopentenyl diphosphate => all-trans-Octaprenyl diphosphate + Diphosphate | cytosol | 2.5.1.90 | - | -
dimethylallyl-diphosphate:leachianone-G 2-dimethylallyltransferase | Dimethylallyl diphosphate + Leachianone G <=> Diphosphate + Sophoraflavanone G | cytosol | - | HMPREF9500_RS18305 | -
2-C-methyl-D-erythritol 4-phosphate cytidylyltransferase | 2-C-methyl-D-erythritol 4-phosphate + CTP + H+ => 4-(cytidine 5-diphospho)-2-C-methyl-D-erythritol + Diphosphate | cytosol | 2.7.7.60 | HMPREF9500_RS18260 or WP_002400614.1 or WP_002378508.1 | -
4-(cytidine 5-diphospho)-2-C-methyl-D-erythritol kinase | 4-(cytidine 5-diphospho)-2-C-methyl-D-erythritol + ATP => 2-phospho-4-(cytidine 5-diphospho)-2-C-methyl-D-erythritol + ADP + H+ | cytosol | 2.7.1.148 | HMPREF9500_RS06320 | -
2-C-methyl-D-erythritol 2,4-cyclodiphosphate synthase | 2-phospho-4-(cytidine 5-diphospho)-2-C-methyl-D-erythritol => 2-C-methyl-D-erythritol 2,4-cyclodiphosphate + CMP | cytosol | 4.6.1.12 | WP_002359233.1 or HMPREF9500_RS06365 | -
dimethylallyl-diphosphate:naringenin 8-dimethylallyltransferase | Dimethylallyl diphosphate + Naringenin <=> Flavaprenin + Diphosphate | cytosol | - | HMPREF9500_RS09075 or WP_002358958.1 or WP_002384337.1 | -
S-prenyl-L-cysteine:oxygen oxidoreductase | H2O + O2 + Prenyl-L-cysteine => L-cysteine + Hydrogen peroxide + Prenal | cytosol | - | WP_002364021.1 | -
prenyl transferase | Farnesyl diphosphate + 4 Isopentenyl diphosphate => all-trans-Heptaprenyl diphosphate + 4 Diphosphate | cytosol | 2.5.1.30 | - | -